Pathway: Metabolic pathways - Lutibacter profundi (part 1 of 6)
KEGG pathway lut01100
Organism: Lutibacter profundi (Prokaryotes > Bacteria > Bacteroidota > Lutibacter)
Projected from a reference pathway through KEGG orthologs, so not all of it need apply to this organism.
Class: Pathway map

Fatty acid biosynthesis, elongation (module M00083, complete in this genome)
(1) Acetyl-[acyl-carrier protein] + Malonyl-[acyl-carrier protein] <=> Acetoacetyl-[acp]. Acetyl-[acyl-carrier protein] + Malonyl-[acyl-carrier protein] <=> Acetoacetyl-[acp] + CO2 + Acyl-carrier protein (R04355, EC 2.3.1.179). Catalysed by 3-oxoacyl-[acyl-carrier-protein] synthase II: Lupro_09275.
(2) Acetoacetyl-[acp] <=> (3R)-3-Hydroxybutanoyl-[acyl-carrier protein]. (3R)-3-Hydroxybutanoyl-[acyl-carrier protein] + NADP+ <=> Acetoacetyl-[acp] + NADPH + H+ (R04533, EC 1.1.1.100). Catalysed by 3-oxoacyl-[acyl-carrier protein] reductase: Lupro_01690.
(3) (3R)-3-Hydroxybutanoyl-[acyl-carrier protein] <=> But-2-enoyl-[acyl-carrier protein]. (3R)-3-Hydroxybutanoyl-[acyl-carrier protein] <=> But-2-enoyl-[acyl-carrier protein] + H2O (R04428, EC 4.2.1.59). Catalysed by UDP-3-O-[3-hydroxymyristoyl] N-acetylglucosamine deacetylase / 3-hydroxyacyl-[acyl-carrier-protein] dehydratase: Lupro_01660.
(4) But-2-enoyl-[acyl-carrier protein] <=> Butyryl-[acp]. Butyryl-[acp] + NAD+ <=> But-2-enoyl-[acyl-carrier protein] + NADH + H+ (R04429, EC 1.3.1.9). Catalysed by enoyl-[acyl-carrier protein] reductase I: Lupro_00205; enoyl-[acyl-carrier protein] reductase II: Lupro_00465. Alternatively: Butyryl-[acp] + NADP+ <=> But-2-enoyl-[acyl-carrier protein] + NADPH + H+ (R04430, EC 1.3.1.10). Catalysed by enoyl-[acyl-carrier protein] reductase I: Lupro_00205.
(5) Butyryl-[acp] + Malonyl-[acyl-carrier protein] <=> 3-Oxohexanoyl-[acp]. Butyryl-[acp] + Malonyl-[acyl-carrier protein] <=> 3-Oxohexanoyl-[acp] + CO2 + Acyl-carrier protein (R04952, EC 2.3.1.179). Catalysed by 3-oxoacyl-[acyl-carrier-protein] synthase II: Lupro_09275.
(6) 3-Oxohexanoyl-[acp] <=> (3R)-3-Hydroxyhexanoyl-[acyl-carrier protein]. (3R)-3-Hydroxyhexanoyl-[acyl-carrier protein] + NADP+ <=> 3-Oxohexanoyl-[acp] + NADPH + H+ (R04953, EC 1.1.1.100). Catalysed by 3-oxoacyl-[acyl-carrier protein] reductase: Lupro_01690.
(7) (3R)-3-Hydroxyhexanoyl-[acyl-carrier protein] <=> trans-Hex-2-enoyl-[acp]. (3R)-3-Hydroxyhexanoyl-[acyl-carrier protein] <=> trans-Hex-2-enoyl-[acp] + H2O (R04954, EC 4.2.1.59). Catalysed by UDP-3-O-[3-hydroxymyristoyl] N-acetylglucosamine deacetylase / 3-hydroxyacyl-[acyl-carrier-protein] dehydratase: Lupro_01660.
(8) trans-Hex-2-enoyl-[acp] <=> Hexanoyl-[acp]. Hexanoyl-[acp] + NAD+ <=> trans-Hex-2-enoyl-[acp] + NADH + H+ (R04955, EC 1.3.1.9). Catalysed by enoyl-[acyl-carrier protein] reductase I: Lupro_00205; enoyl-[acyl-carrier protein] reductase II: Lupro_00465. Alternatively: Hexanoyl-[acp] + NADP+ <=> trans-Hex-2-enoyl-[acp] + NADPH + H+ (R04956, EC 1.3.1.10). Catalysed by enoyl-[acyl-carrier protein] reductase I: Lupro_00205.
(9) Hexanoyl-[acp] + Malonyl-[acyl-carrier protein] <=> 3-Oxooctanoyl-[acp]. Hexanoyl-[acp] + Malonyl-[acyl-carrier protein] <=> 3-Oxooctanoyl-[acp] + CO2 + Acyl-carrier protein (R04957, EC 2.3.1.179). Catalysed by 3-oxoacyl-[acyl-carrier-protein] synthase II: Lupro_09275.
(10) 3-Oxooctanoyl-[acp] <=> (3R)-3-Hydroxyoctanoyl-[acyl-carrier protein]. (3R)-3-Hydroxyoctanoyl-[acyl-carrier protein] + NADP+ <=> 3-Oxooctanoyl-[acp] + NADPH + H+ (R04536, EC 1.1.1.100). Catalysed by 3-oxoacyl-[acyl-carrier protein] reductase: Lupro_01690.
(11) (3R)-3-Hydroxyoctanoyl-[acyl-carrier protein] <=> trans-Oct-2-enoyl-[acp]. (3R)-3-Hydroxyoctanoyl-[acyl-carrier protein] <=> trans-Oct-2-enoyl-[acp] + H2O (R04537, EC 4.2.1.59). Catalysed by UDP-3-O-[3-hydroxymyristoyl] N-acetylglucosamine deacetylase / 3-hydroxyacyl-[acyl-carrier-protein] dehydratase: Lupro_01660.
(12) trans-Oct-2-enoyl-[acp] <=> Octanoyl-[acp]. Octanoyl-[acp] + NAD+ <=> trans-Oct-2-enoyl-[acp] + NADH + H+ (R04958, EC 1.3.1.9). Catalysed by enoyl-[acyl-carrier protein] reductase I: Lupro_00205; enoyl-[acyl-carrier protein] reductase II: Lupro_00465. Alternatively: Octanoyl-[acp] + NADP+ <=> trans-Oct-2-enoyl-[acp] + NADPH + H+ (R04959, EC 1.3.1.10). Catalysed by enoyl-[acyl-carrier protein] reductase I: Lupro_00205.
(13) Octanoyl-[acp] + Malonyl-[acyl-carrier protein] <=> 3-Oxodecanoyl-[acp]. Octanoyl-[acp] + Malonyl-[acyl-carrier protein] <=> 3-Oxodecanoyl-[acp] + CO2 + Acyl-carrier protein (R04960, EC 2.3.1.179). Catalysed by 3-oxoacyl-[acyl-carrier-protein] synthase II: Lupro_09275.
(14) 3-Oxodecanoyl-[acp] <=> (3R)-3-Hydroxydecanoyl-[acyl-carrier protein]. (3R)-3-Hydroxydecanoyl-[acyl-carrier protein] + NADP+ <=> 3-Oxodecanoyl-[acp] + NADPH (R04534, EC 1.1.1.100). Catalysed by 3-oxoacyl-[acyl-carrier protein] reductase: Lupro_01690.
(15) (3R)-3-Hydroxydecanoyl-[acyl-carrier protein] <=> trans-Dec-2-enoyl-[acp]. (3R)-3-Hydroxydecanoyl-[acyl-carrier protein] <=> trans-Dec-2-enoyl-[acp] + H2O (R04535, EC 4.2.1.59). Catalysed by UDP-3-O-[3-hydroxymyristoyl] N-acetylglucosamine deacetylase / 3-hydroxyacyl-[acyl-carrier-protein] dehydratase: Lupro_01660.
(16) trans-Dec-2-enoyl-[acp] <=> Decanoyl-[acp]. Decanoyl-[acp] + NAD+ <=> trans-Dec-2-enoyl-[acp] + NADH + H+ (R04961, EC 1.3.1.9). Catalysed by enoyl-[acyl-carrier protein] reductase I: Lupro_00205; enoyl-[acyl-carrier protein] reductase II: Lupro_00465. Alternatively: Decanoyl-[acp] + NADP+ <=> trans-Dec-2-enoyl-[acp] + NADPH + H+ (R04962, EC 1.3.1.10). Catalysed by enoyl-[acyl-carrier protein] reductase I: Lupro_00205.
(17) Decanoyl-[acp] + Malonyl-[acyl-carrier protein] <=> 3-Oxododecanoyl-[acp]. Decanoyl-[acp] + Malonyl-[acyl-carrier protein] <=> 3-Oxododecanoyl-[acp] + CO2 + Acyl-carrier protein (R04963, EC 2.3.1.179). Catalysed by 3-oxoacyl-[acyl-carrier-protein] synthase II: Lupro_09275.
(18) 3-Oxododecanoyl-[acp] <=> (3R)-3-Hydroxydodecanoyl-[acyl-carrier protein]. (3R)-3-Hydroxydodecanoyl-[acyl-carrier protein] + NADP+ <=> 3-Oxododecanoyl-[acp] + NADPH + H+ (R04964, EC 1.1.1.100). Catalysed by 3-oxoacyl-[acyl-carrier protein] reductase: Lupro_01690.
(19) (3R)-3-Hydroxydodecanoyl-[acyl-carrier protein] <=> trans-Dodec-2-enoyl-[acp]. (3R)-3-Hydroxydodecanoyl-[acyl-carrier protein] <=> trans-Dodec-2-enoyl-[acp] + H2O (R04965, EC 4.2.1.59). Catalysed by UDP-3-O-[3-hydroxymyristoyl] N-acetylglucosamine deacetylase / 3-hydroxyacyl-[acyl-carrier-protein] dehydratase: Lupro_01660.
(20) trans-Dodec-2-enoyl-[acp] <=> Dodecanoyl-[acyl-carrier protein]. Dodecanoyl-[acyl-carrier protein] + NAD+ <=> trans-Dodec-2-enoyl-[acp] + NADH + H+ (R04724, EC 1.3.1.9). Catalysed by enoyl-[acyl-carrier protein] reductase I: Lupro_00205; enoyl-[acyl-carrier protein] reductase II: Lupro_00465. Alternatively: Dodecanoyl-[acyl-carrier protein] + NADP+ <=> trans-Dodec-2-enoyl-[acp] + NADPH + H+ (R04725, EC 1.3.1.10). Catalysed by enoyl-[acyl-carrier protein] reductase I: Lupro_00205.
(21) Dodecanoyl-[acyl-carrier protein] + Malonyl-[acyl-carrier protein] <=> 3-Oxotetradecanoyl-[acp]. Dodecanoyl-[acyl-carrier protein] + Malonyl-[acyl-carrier protein] <=> 3-Oxotetradecanoyl-[acp] + CO2 + Acyl-carrier protein (R04726, EC 2.3.1.179). Catalysed by 3-oxoacyl-[acyl-carrier-protein] synthase II: Lupro_09275.
(22) 3-Oxotetradecanoyl-[acp] <=> (3R)-3-Hydroxytetradecanoyl-[acyl-carrier protein]. (3R)-3-Hydroxytetradecanoyl-[acyl-carrier protein] + NADP+ <=> 3-Oxotetradecanoyl-[acp] + NADPH + H+ (R04566, EC 1.1.1.100). Catalysed by 3-oxoacyl-[acyl-carrier protein] reductase: Lupro_01690.
(23) (3R)-3-Hydroxytetradecanoyl-[acyl-carrier protein] <=> trans-Tetradec-2-enoyl-[acp]. (3R)-3-Hydroxytetradecanoyl-[acyl-carrier protein] <=> trans-Tetradec-2-enoyl-[acp] + H2O (R04568, EC 4.2.1.59). Catalysed by UDP-3-O-[3-hydroxymyristoyl] N-acetylglucosamine deacetylase / 3-hydroxyacyl-[acyl-carrier-protein] dehydratase: Lupro_01660.
(24) trans-Tetradec-2-enoyl-[acp] <=> Tetradecanoyl-[acp]. Tetradecanoyl-[acp] + NAD+ <=> trans-Tetradec-2-enoyl-[acp] + NADH + H+ (R04966, EC 1.3.1.9). Catalysed by enoyl-[acyl-carrier protein] reductase I: Lupro_00205; enoyl-[acyl-carrier protein] reductase II: Lupro_00465. Alternatively: Tetradecanoyl-[acp] + NADP+ <=> trans-Tetradec-2-enoyl-[acp] + NADPH + H+ (R04967, EC 1.3.1.10). Catalysed by enoyl-[acyl-carrier protein] reductase I: Lupro_00205.
(25) Tetradecanoyl-[acp] + Malonyl-[acyl-carrier protein] <=> 3-Oxohexadecanoyl-[acp]. Tetradecanoyl-[acp] + Malonyl-[acyl-carrier protein] <=> 3-Oxohexadecanoyl-[acp] + CO2 + Acyl-carrier protein (R04968, EC 2.3.1.179). Catalysed by 3-oxoacyl-[acyl-carrier-protein] synthase II: Lupro_09275.
(26) 3-Oxohexadecanoyl-[acp] <=> (3R)-3-Hydroxypalmitoyl-[acyl-carrier protein]. (3R)-3-Hydroxypalmitoyl-[acyl-carrier protein] + NADP+ <=> 3-Oxohexadecanoyl-[acp] + NADPH + H+ (R04543, EC 1.1.1.100). Catalysed by 3-oxoacyl-[acyl-carrier protein] reductase: Lupro_01690.
(27) (3R)-3-Hydroxypalmitoyl-[acyl-carrier protein] <=> trans-Hexadec-2-enoyl-[acp]. (3R)-3-Hydroxypalmitoyl-[acyl-carrier protein] <=> trans-Hexadec-2-enoyl-[acp] + H2O (R04544, EC 4.2.1.59). Catalysed by UDP-3-O-[3-hydroxymyristoyl] N-acetylglucosamine deacetylase / 3-hydroxyacyl-[acyl-carrier-protein] dehydratase: Lupro_01660.
(28) trans-Hexadec-2-enoyl-[acp] <=> Hexadecanoyl-[acp]. Hexadecanoyl-[acp] + NAD+ <=> trans-Hexadec-2-enoyl-[acp] + NADH + H+ (R04969, EC 1.3.1.9). Catalysed by enoyl-[acyl-carrier protein] reductase I: Lupro_00205; enoyl-[acyl-carrier protein] reductase II: Lupro_00465. Alternatively: Hexadecanoyl-[acp] + NADP+ <=> trans-Hexadec-2-enoyl-[acp] + NADPH + H+ (R04970, EC 1.3.1.10). Catalysed by enoyl-[acyl-carrier protein] reductase I: Lupro_00205.

Citrate cycle (TCA cycle, Krebs cycle) (module M00009, complete in this genome)
(1) Acetyl-CoA + Oxaloacetate <=> Citrate. Citrate + CoA <=> Acetyl-CoA + H2O + Oxaloacetate (R00351, EC 2.3.3.1). Catalysed by citrate synthase: gltA (Lupro_04930), Lupro_04935.
(2) Citrate <=> Isocitrate. Citrate <=> cis-Aconitate + H2O (R01325, EC 4.2.1.3). Catalysed by aconitate hydratase: Lupro_01520. Then: Isocitrate <=> cis-Aconitate + H2O (R01900, EC 4.2.1.3). Catalysed by aconitate hydratase: Lupro_01520. Alternatively: Citrate <=> Isocitrate (R01324, EC 4.2.1.3). Catalysed by aconitate hydratase: Lupro_01520.
(3) Isocitrate <=> 2-Oxoglutarate. Isocitrate + NADP+ <=> Oxalosuccinate + NADPH + H+ (R01899, EC 1.1.1.42). Catalysed by isocitrate dehydrogenase: Lupro_13005. Then: Oxalosuccinate <=> 2-Oxoglutarate + CO2 (R00268, EC 1.1.1.42). Catalysed by isocitrate dehydrogenase: Lupro_13005. Alternatively: Isocitrate + NADP+ <=> 2-Oxoglutarate + CO2 + NADPH + H+ (R00267, EC 1.1.1.42). Catalysed by isocitrate dehydrogenase: Lupro_13005.
(4) 2-Oxoglutarate + Enzyme N6-(lipoyl)lysine => [Dihydrolipoyllysine-residue succinyltransferase] S-succinyldihydrolipoyllysine. 2-Oxoglutarate + Thiamin diphosphate <=> 3-Carboxy-1-hydroxypropyl-ThPP + CO2 (R00621, EC 1.2.4.2). Catalysed by 2-oxoglutarate dehydrogenase E1 component: Lupro_09825. Then: 3-Carboxy-1-hydroxypropyl-ThPP + Enzyme N6-(lipoyl)lysine <=> [Dihydrolipoyllysine-residue succinyltransferase] S-succinyldihydrolipoyllysine + Thiamin diphosphate (R03316, EC 1.2.4.2). Catalysed by 2-oxoglutarate dehydrogenase E1 component: Lupro_09825. Alternatively: 2-Oxoglutarate + Enzyme N6-(lipoyl)lysine <=> [Dihydrolipoyllysine-residue succinyltransferase] S-succinyldihydrolipoyllysine + CO2 (R01700, EC 1.2.4.2). Catalysed by 2-oxoglutarate dehydrogenase E1 component: Lupro_09825.
(5) [Dihydrolipoyllysine-residue succinyltransferase] S-succinyldihydrolipoyllysine => Succinyl-CoA + Enzyme N6-(dihydrolipoyl)lysine. Succinyl-CoA + Enzyme N6-(dihydrolipoyl)lysine <=> CoA + [Dihydrolipoyllysine-residue succinyltransferase] S-succinyldihydrolipoyllysine (R02570, EC 2.3.1.61). Catalysed by 2-oxoglutarate dehydrogenase E2 component (dihydrolipoamide succinyltransferase): Lupro_09820, Lupro_12590.
(6) Enzyme N6-(dihydrolipoyl)lysine <=> Enzyme N6-(lipoyl)lysine. Enzyme N6-(dihydrolipoyl)lysine + NAD+ <=> Enzyme N6-(lipoyl)lysine + NADH + H+ (R07618, EC 1.8.1.4). Catalysed by dihydrolipoyl dehydrogenase: Lupro_03770, Lupro_10670.
- Alternative to steps 4-5: 2-Oxoglutarate <=> Succinyl-CoA. 2 Reduced ferredoxin + Succinyl-CoA + CO2 + 2 H+ <=> 2 Oxidized ferredoxin + 2-Oxoglutarate + CoA (R01197, EC 1.2.7.11, 1.2.7.3). Catalysed by 2-oxoglutarate/2-oxoacid ferredoxin oxidoreductase subunit alpha: Lupro_04520, Lupro_10540; 2-oxoglutarate/2-oxoacid ferredoxin oxidoreductase subunit beta: Lupro_04525, Lupro_09980, Lupro_10545; 2-oxoglutarate ferredoxin oxidoreductase subunit delta: Lupro_04515; 2-oxoglutarate ferredoxin oxidoreductase subunit gamma: Lupro_04530.
(7) Succinyl-CoA <=> Succinate. ATP + Succinate + CoA <=> ADP + Orthophosphate + Succinyl-CoA (R00405, EC 6.2.1.5). Catalysed by succinyl-CoA synthetase alpha subunit: Lupro_01685; succinyl-CoA synthetase beta subunit: sucC (Lupro_03565).
(8) Succinate <=> Fumarate. Quinone + Succinate <=> Hydroquinone + Fumarate (R02164, EC 1.3.5.1). Catalysed by succinate dehydrogenase flavoprotein subunit: sdhA (Lupro_09480), sdhA (Lupro_09495); succinate dehydrogenase iron-sulfur subunit: Lupro_09475, Lupro_09500; succinate dehydrogenase cytochrome b subunit: Lupro_09485, Lupro_09490.
(9) Fumarate <=> (S)-Malate. (S)-Malate <=> Fumarate + H2O (R01082, EC 4.2.1.2). Catalysed by fumarate hydratase, class II: fumC (Lupro_01135).
(10) (S)-Malate <=> Oxaloacetate. (S)-Malate + NAD+ <=> Oxaloacetate + NADH + H+ (R00342, EC 1.1.1.37). Catalysed by malate dehydrogenase: Lupro_11510.

Valine/isoleucine biosynthesis, pyruvate => valine / 2-oxobutanoate => isoleucine (module M00019, complete in this genome)
(1) Pyruvate <=> (S)-2-Acetolactate. (S)-2-Acetolactate + CO2 <=> 2 Pyruvate (R00226, EC 2.2.1.6). Catalysed by acetolactate synthase I/II/III large subunit: Lupro_05435, Lupro_10845; acetolactate synthase I/III small subunit: Lupro_10850.
(2) (S)-2-Acetolactate <=> 3-Hydroxy-3-methyl-2-oxobutanoic acid (R05071, EC 1.1.1.86). Catalysed by ketol-acid reductoisomerase: Lupro_10855.
(3) 3-Hydroxy-3-methyl-2-oxobutanoic acid => (R)-2,3-Dihydroxy-3-methylbutanoate. (R)-2,3-Dihydroxy-3-methylbutanoate + NADP+ <=> 3-Hydroxy-3-methyl-2-oxobutanoic acid + NADPH + H+ (R04440, EC 1.1.1.86). Catalysed by ketol-acid reductoisomerase: Lupro_10855.
- Alternative to steps 2-3: (S)-2-Acetolactate => (R)-2,3-Dihydroxy-3-methylbutanoate. (R)-2,3-Dihydroxy-3-methylbutanoate + NADP+ <=> (S)-2-Acetolactate + NADPH + H+ (R04439, EC 1.1.1.86). Catalysed by ketol-acid reductoisomerase: Lupro_10855.
(4) (R)-2,3-Dihydroxy-3-methylbutanoate <=> 3-Methyl-2-oxobutanoic acid. (R)-2,3-Dihydroxy-3-methylbutanoate <=> 3-Methyl-2-oxobutanoic acid + H2O (R04441, EC 4.2.1.9). Catalysed by dihydroxy-acid dehydratase: Lupro_10840.
(5) 3-Methyl-2-oxobutanoic acid <=> L-Valine. L-Valine + 2-Oxoglutarate <=> 3-Methyl-2-oxobutanoic acid + L-Glutamate (R01214, EC 2.6.1.42). Catalysed by branched-chain amino acid aminotransferase: Lupro_00865, Lupro_05920.
(6) New starting compound: 2-Oxobutanoate <=> (S)-2-Aceto-2-hydroxybutanoate. Pyruvate + 2-Oxobutanoate <=> (S)-2-Aceto-2-hydroxybutanoate + CO2 (R08648, EC 2.2.1.6). Catalysed by acetolactate synthase I/II/III large subunit: Lupro_05435, Lupro_10845; acetolactate synthase I/III small subunit: Lupro_10850.
(7) (S)-2-Aceto-2-hydroxybutanoate <=> (R)-3-Hydroxy-3-methyl-2-oxopentanoate (R05069, EC 1.1.1.86). Catalysed by ketol-acid reductoisomerase: Lupro_10855.
(8) (R)-3-Hydroxy-3-methyl-2-oxopentanoate => (R)-2,3-Dihydroxy-3-methylpentanoate. (R)-2,3-Dihydroxy-3-methylpentanoate + NADP+ <=> (R)-3-Hydroxy-3-methyl-2-oxopentanoate + NADPH + H+ (R05068, EC 1.1.1.86). Catalysed by ketol-acid reductoisomerase: Lupro_10855.
(9) (R)-2,3-Dihydroxy-3-methylpentanoate <=> (S)-3-Methyl-2-oxopentanoic acid. (R)-2,3-Dihydroxy-3-methylpentanoate <=> (S)-3-Methyl-2-oxopentanoic acid + H2O (R05070, EC 4.2.1.9). Catalysed by dihydroxy-acid dehydratase: Lupro_10840.
(10) (S)-3-Methyl-2-oxopentanoic acid <=> L-Isoleucine. L-Isoleucine + 2-Oxoglutarate <=> (S)-3-Methyl-2-oxopentanoic acid + L-Glutamate (R02199, EC 2.6.1.42). Catalysed by branched-chain amino acid aminotransferase: Lupro_00865, Lupro_05920.

De novo purine biosynthesis, PRPP + glutamine => IMP (module M00048, complete in this genome)
(1) 5-Phospho-alpha-D-ribose 1-diphosphate + L-Glutamine <=> 5-Phosphoribosylamine. 5-Phosphoribosylamine + Diphosphate + L-Glutamate <=> L-Glutamine + 5-Phospho-alpha-D-ribose 1-diphosphate + H2O (R01072, EC 2.4.2.14). Catalysed by amidophosphoribosyltransferase: Lupro_07770.
(2) 5-Phosphoribosylamine <=> 5'-Phosphoribosylglycinamide. ATP + 5-Phosphoribosylamine + Glycine <=> ADP + Orthophosphate + 5'-Phosphoribosylglycinamide (R04144, EC 6.3.4.13). Catalysed by phosphoribosylamine---glycine ligase: Lupro_08750.
(3) 5'-Phosphoribosylglycinamide <=> 5'-Phosphoribosyl-N-formylglycinamide. 10-Formyltetrahydrofolate + 5'-Phosphoribosylglycinamide <=> Tetrahydrofolate + 5'-Phosphoribosyl-N-formylglycinamide (R04325, EC 2.1.2.2). Catalysed by phosphoribosylglycinamide formyltransferase 1: Lupro_09285.
(4) 5'-Phosphoribosyl-N-formylglycinamide <=> 2-(Formamido)-N1-(5'-phosphoribosyl)acetamidine. ATP + 5'-Phosphoribosyl-N-formylglycinamide + L-Glutamine + H2O <=> ADP + Orthophosphate + 2-(Formamido)-N1-(5'-phosphoribosyl)acetamidine + L-Glutamate (R04463, EC 6.3.5.3). Catalysed by phosphoribosylformylglycinamidine synthase: Lupro_02485.
(5) 2-(Formamido)-N1-(5'-phosphoribosyl)acetamidine <=> Aminoimidazole ribotide. ATP + 2-(Formamido)-N1-(5'-phosphoribosyl)acetamidine <=> ADP + Orthophosphate + Aminoimidazole ribotide (R04208, EC 6.3.3.1). Catalysed by phosphoribosylformylglycinamidine cyclo-ligase: Lupro_12025.
(6) Aminoimidazole ribotide <=> 5-Carboxyamino-1-(5-phospho-D-ribosyl)imidazole. ATP + Aminoimidazole ribotide + HCO3- <=> ADP + Orthophosphate + 5-Carboxyamino-1-(5-phospho-D-ribosyl)imidazole (R07404, EC 6.3.4.18). Catalysed by 5-(carboxyamino)imidazole ribonucleotide synthase: Lupro_10710.
(7) 5-Carboxyamino-1-(5-phospho-D-ribosyl)imidazole <=> 1-(5-Phospho-D-ribosyl)-5-amino-4-imidazolecarboxylate (R07405, EC 5.4.99.18). Catalysed by 5-(carboxyamino)imidazole ribonucleotide mutase: Lupro_10705.
(8) 1-(5-Phospho-D-ribosyl)-5-amino-4-imidazolecarboxylate <=> 1-(5'-Phosphoribosyl)-5-amino-4-(N-succinocarboxamide)-imidazole. ATP + 1-(5-Phospho-D-ribosyl)-5-amino-4-imidazolecarboxylate + L-Aspartate <=> ADP + Orthophosphate + 1-(5'-Phosphoribosyl)-5-amino-4-(N-succinocarboxamide)-imidazole (R04591, EC 6.3.2.6). Catalysed by phosphoribosylaminoimidazole-succinocarboxamide synthase: Lupro_00390.
(9) 1-(5'-Phosphoribosyl)-5-amino-4-(N-succinocarboxamide)-imidazole <=> 1-(5'-Phosphoribosyl)-5-amino-4-imidazolecarboxamide. 1-(5'-Phosphoribosyl)-5-amino-4-(N-succinocarboxamide)-imidazole <=> Fumarate + 1-(5'-Phosphoribosyl)-5-amino-4-imidazolecarboxamide (R04559, EC 4.3.2.2). Catalysed by adenylosuccinate lyase: Lupro_04040.
(10) 1-(5'-Phosphoribosyl)-5-amino-4-imidazolecarboxamide <=> 1-(5'-Phosphoribosyl)-5-formamido-4-imidazolecarboxamide. 10-Formyltetrahydrofolate + 1-(5'-Phosphoribosyl)-5-amino-4-imidazolecarboxamide <=> Tetrahydrofolate + 1-(5'-Phosphoribosyl)-5-formamido-4-imidazolecarboxamide (R04560, EC 2.1.2.3). Catalysed by phosphoribosylaminoimidazolecarboxamide formyltransferase / IMP cyclohydrolase: Lupro_11270.
(11) 1-(5'-Phosphoribosyl)-5-formamido-4-imidazolecarboxamide <=> IMP. IMP + H2O <=> 1-(5'-Phosphoribosyl)-5-formamido-4-imidazolecarboxamide (R01127, EC 3.5.4.10). Catalysed by phosphoribosylaminoimidazolecarboxamide formyltransferase / IMP cyclohydrolase: Lupro_11270.

Heme biosynthesis, plants and bacteria, glutamate => heme (module M00121, complete in this genome)
(1) L-Glutamate <=> L-Glutamyl-tRNA(Glu). tRNA(Glu) + L-Glutamate + ATP <=> L-Glutamyl-tRNA(Glu) + Diphosphate + AMP (R05578, EC 6.1.1.17). Catalysed by glutamyl-tRNA synthetase: Lupro_08570.
(2) L-Glutamyl-tRNA(Glu) <=> (S)-4-Amino-5-oxopentanoate. L-Glutamyl-tRNA(Glu) + NADPH + H+ <=> (S)-4-Amino-5-oxopentanoate + tRNA(Glu) + NADP+ (R04109, EC 1.2.1.70). Catalysed by glutamyl-tRNA reductase: Lupro_12465.
(3) (S)-4-Amino-5-oxopentanoate <=> 5-Aminolevulinate. 5-Aminolevulinate <=> (S)-4-Amino-5-oxopentanoate (R02272, EC 5.4.3.8). Catalysed by glutamate-1-semialdehyde 2,1-aminomutase: Lupro_12480.
(4) 5-Aminolevulinate <=> Porphobilinogen. 2 5-Aminolevulinate <=> Porphobilinogen + 2 H2O (R00036, EC 4.2.1.24). Catalysed by porphobilinogen synthase: Lupro_12475.
(5) Porphobilinogen <=> Hydroxymethylbilane. 4 Porphobilinogen + H2O <=> Hydroxymethylbilane + 4 Ammonia (R00084, EC 2.5.1.61). Catalysed by hydroxymethylbilane synthase: Lupro_12470.
(6) Hydroxymethylbilane <=> Uroporphyrinogen III. Hydroxymethylbilane <=> Uroporphyrinogen III + H2O (R03165, EC 4.2.1.75). Catalysed by uroporphyrinogen-III synthase: Lupro_08125.
(7) Uroporphyrinogen III <=> Coproporphyrinogen III. Uroporphyrinogen III <=> Coproporphyrinogen III + 4 CO2 (R03197, EC 4.1.1.37). Catalysed by uroporphyrinogen decarboxylase: hemE (Lupro_12485).
(8) Coproporphyrinogen III <=> Protoporphyrinogen IX. Coproporphyrinogen III + 2 S-Adenosyl-L-methionine <=> Protoporphyrinogen IX + 2 CO2 + 2 L-Methionine + 2 5'-Deoxyadenosine (R06895, EC 1.3.98.3). Catalysed by oxygen-independent coproporphyrinogen III oxidase: Lupro_12490.
(9) Protoporphyrinogen IX <=> Protoporphyrin. Protoporphyrinogen IX + 3 Quinone <=> Protoporphyrin + 3 Hydroquinone (R09489, EC 1.3.5.3). Catalysed by menaquinone-dependent protoporphyrinogen oxidase: Lupro_08475. Alternatively: Protoporphyrinogen IX + 3 Acceptor <=> Protoporphyrin + 3 Reduced acceptor (R12605, EC 1.3.99.-). Catalysed by protoporphyrinogen IX oxidase: Lupro_12445.
(10) Protoporphyrin <=> Heme. Protoporphyrin + Fe2+ <=> Heme + 2 H+ (R00310, EC 4.98.1.1). Catalysed by protoporphyrin/coproporphyrin ferrochelatase: Lupro_12455.

Histidine biosynthesis, PRPP => histidine (module M00026, complete in this genome)
(1) 5-Phospho-alpha-D-ribose 1-diphosphate <=> 1-(5-Phospho-D-ribosyl)-ATP. 1-(5-Phospho-D-ribosyl)-ATP + Diphosphate <=> ATP + 5-Phospho-alpha-D-ribose 1-diphosphate (R01071, EC 2.4.2.17). Catalysed by ATP phosphoribosyltransferase: Lupro_02480.
(2) 1-(5-Phospho-D-ribosyl)-ATP <=> Phosphoribosyl-AMP. 1-(5-Phospho-D-ribosyl)-ATP + H2O <=> Phosphoribosyl-AMP + Diphosphate (R04035, EC 3.6.1.31). Catalysed by phosphoribosyl-AMP cyclohydrolase / phosphoribosyl-ATP pyrophosphohydrolase: Lupro_02445.
(3) Phosphoribosyl-AMP <=> 5-(5-Phospho-D-ribosylaminoformimino)-1-(5-phosphoribosyl)-imidazole-4-carboxamide. Phosphoribosyl-AMP + H2O <=> 5-(5-Phospho-D-ribosylaminoformimino)-1-(5-phosphoribosyl)-imidazole-4-carboxamide (R04037, EC 3.5.4.19). Catalysed by phosphoribosyl-AMP cyclohydrolase / phosphoribosyl-ATP pyrophosphohydrolase: Lupro_02445.
(4) 5-(5-Phospho-D-ribosylaminoformimino)-1-(5-phosphoribosyl)-imidazole-4-carboxamide <=> N-(5'-Phospho-D-1'-ribulosylformimino)-5-amino-1-(5''-phospho-D-ribosyl)-4-imidazolecarboxamide (R04640, EC 5.3.1.16). Catalysed by phosphoribosylformimino-5-aminoimidazole carboxamide ribotide isomerase: Lupro_02455.
(5) N-(5'-Phospho-D-1'-ribulosylformimino)-5-amino-1-(5''-phospho-D-ribosyl)-4-imidazolecarboxamide <=> D-erythro-1-(Imidazol-4-yl)glycerol 3-phosphate. N-(5'-Phospho-D-1'-ribulosylformimino)-5-amino-1-(5''-phospho-D-ribosyl)-4-imidazolecarboxamide + L-Glutamine <=> D-erythro-1-(Imidazol-4-yl)glycerol 3-phosphate + 1-(5'-Phosphoribosyl)-5-amino-4-imidazolecarboxamide + L-Glutamate (R04558, EC 4.3.2.10). Catalysed by imidazole glycerol-phosphate synthase subunit HisF: Lupro_02450; imidazole glycerol-phosphate synthase subunit HisH: Lupro_02460.
(6) D-erythro-1-(Imidazol-4-yl)glycerol 3-phosphate <=> 3-(Imidazol-4-yl)-2-oxopropyl phosphate. D-erythro-1-(Imidazol-4-yl)glycerol 3-phosphate <=> 3-(Imidazol-4-yl)-2-oxopropyl phosphate + H2O (R03457, EC 4.2.1.19). Catalysed by imidazoleglycerol-phosphate dehydratase / histidinol-phosphatase: Lupro_02465.
(7) 3-(Imidazol-4-yl)-2-oxopropyl phosphate <=> L-Histidinol phosphate. L-Histidinol phosphate + 2-Oxoglutarate <=> 3-(Imidazol-4-yl)-2-oxopropyl phosphate + L-Glutamate (R03243, EC 2.6.1.9). Catalysed by histidinol-phosphate aminotransferase: Lupro_02470.
(8) L-Histidinol phosphate <=> L-Histidinol. L-Histidinol phosphate + H2O <=> L-Histidinol + Orthophosphate (R03013, EC 3.1.3.15). Catalysed by imidazoleglycerol-phosphate dehydratase / histidinol-phosphatase: Lupro_02465.
(9) L-Histidinol <=> L-Histidinal. L-Histidinol + NAD+ <=> L-Histidinal + NADH + H+ (R03012, EC 1.1.1.23). Catalysed by histidinol dehydrogenase: Lupro_02475.
(10) L-Histidinal <=> L-Histidine. L-Histidinal + H2O + NAD+ <=> L-Histidine + NADH + H+ (R01163, EC 1.1.1.23). Catalysed by histidinol dehydrogenase: Lupro_02475.

Glycolysis (Embden-Meyerhof pathway), glucose => pyruvate (module M00001, complete in this genome)
(1) alpha-D-Glucose <=> alpha-D-Glucose 6-phosphate. Polyphosphate + alpha-D-Glucose <=> Polyphosphate + alpha-D-Glucose 6-phosphate (R02189, EC 2.7.1.63). Catalysed by polyphosphate glucokinase: Lupro_03605.
(2) alpha-D-Glucose 6-phosphate <=> D-Fructose 6-phosphate (R13199, EC 5.3.1.9). Catalysed by glucose-6-phosphate isomerase: pgi (Lupro_09560).
(3) D-Fructose 6-phosphate <=> D-Fructose 1,6-bisphosphate. ATP + D-Fructose 6-phosphate <=> ADP + D-Fructose 1,6-bisphosphate (R00756, EC 2.7.1.11). Catalysed by 6-phosphofructokinase 1: Lupro_12240, Lupro_12660.
(4) D-Fructose 1,6-bisphosphate <=> Glycerone phosphate + D-Glyceraldehyde 3-phosphate (R01068, EC 4.1.2.13). Catalysed by fructose-bisphosphate aldolase, class II: Lupro_11190.
(5) Glycerone phosphate <=> D-Glyceraldehyde 3-phosphate. D-Glyceraldehyde 3-phosphate <=> Glycerone phosphate (R01015, EC 5.3.1.1). Catalysed by triosephosphate isomerase (TIM): Lupro_11740.
(6) D-Glyceraldehyde 3-phosphate <=> 3-Phospho-D-glyceroyl phosphate. D-Glyceraldehyde 3-phosphate + Orthophosphate + NAD+ <=> 3-Phospho-D-glyceroyl phosphate + NADH + H+ (R01061, EC 1.2.1.12). Catalysed by glyceraldehyde 3-phosphate dehydrogenase (phosphorylating): Lupro_00045, Lupro_12245, Lupro_12665.
(7) 3-Phospho-D-glyceroyl phosphate <=> 3-Phospho-D-glycerate. ATP + 3-Phospho-D-glycerate <=> ADP + 3-Phospho-D-glyceroyl phosphate (R01512, EC 2.7.2.3). Catalysed by phosphoglycerate kinase: pgk (Lupro_08640).
(8) 3-Phospho-D-glycerate <=> 2-Phospho-D-glycerate. 2-Phospho-D-glycerate <=> 3-Phospho-D-glycerate (R01518, EC 5.4.2.12). Catalysed by 2,3-bisphosphoglycerate-independent phosphoglycerate mutase: Lupro_06875.
(9) 2-Phospho-D-glycerate <=> Phosphoenolpyruvate. 2-Phospho-D-glycerate <=> Phosphoenolpyruvate + H2O (R00658, EC 4.2.1.11). Catalysed by enolase 1/2/3: eno (Lupro_04940).
(10) Phosphoenolpyruvate <=> Pyruvate. ATP + Pyruvate <=> ADP + Phosphoenolpyruvate (R00200, EC 2.7.1.40). Catalysed by pyruvate kinase: Lupro_09260.

Lysine biosynthesis, DAP aminotransferase pathway, aspartate => lysine (module M00527, complete in this genome)
(1) L-Aspartate <=> 4-Phospho-L-aspartate. ATP + L-Aspartate <=> ADP + 4-Phospho-L-aspartate (R00480, EC 2.7.2.4). Catalysed by aspartate kinase: Lupro_07745, Lupro_09435; bifunctional aspartokinase / homoserine dehydrogenase 1: Lupro_01895, Lupro_06380.
(2) 4-Phospho-L-aspartate <=> L-Aspartate 4-semialdehyde. L-Aspartate 4-semialdehyde + Orthophosphate + NADP+ <=> 4-Phospho-L-aspartate + NADPH + H+ (R02291, EC 1.2.1.11). Catalysed by aspartate-semialdehyde dehydrogenase: Lupro_08390.
(3) L-Aspartate 4-semialdehyde <=> (2S,4S)-4-Hydroxy-2,3,4,5-tetrahydrodipicolinate. L-Aspartate 4-semialdehyde + Pyruvate <=> (2S,4S)-4-Hydroxy-2,3,4,5-tetrahydrodipicolinate + H2O (R10147, EC 4.3.3.7). Catalysed by 4-hydroxy-tetrahydrodipicolinate synthase: Lupro_00170.
(4) (2S,4S)-4-Hydroxy-2,3,4,5-tetrahydrodipicolinate <=> 2,3,4,5-Tetrahydrodipicolinate. 2,3,4,5-Tetrahydrodipicolinate + NAD+ + H2O <=> (2S,4S)-4-Hydroxy-2,3,4,5-tetrahydrodipicolinate + NADH + H+ (R04198, EC 1.17.1.8). Catalysed by 4-hydroxy-tetrahydrodipicolinate reductase: Lupro_12805. Alternatively: 2,3,4,5-Tetrahydrodipicolinate + NADP+ + H2O <=> (2S,4S)-4-Hydroxy-2,3,4,5-tetrahydrodipicolinate + NADPH + H+ (R04199, EC 1.17.1.8). Catalysed by 4-hydroxy-tetrahydrodipicolinate reductase: Lupro_12805.
(5) 2,3,4,5-Tetrahydrodipicolinate <=> LL-2,6-Diaminoheptanedioate. LL-2,6-Diaminoheptanedioate + 2-Oxoglutarate <=> 2,3,4,5-Tetrahydrodipicolinate + L-Glutamate + H2O (R07613, EC 2.6.1.83). Catalysed by LL-diaminopimelate aminotransferase: Lupro_06130.
(6) LL-2,6-Diaminoheptanedioate <=> meso-2,6-Diaminoheptanedioate (R02735, EC 5.1.1.7). Catalysed by diaminopimelate epimerase: Lupro_00035.
(7) meso-2,6-Diaminoheptanedioate <=> L-Lysine. meso-2,6-Diaminoheptanedioate <=> L-Lysine + CO2 (R00451, EC 4.1.1.20). Catalysed by diaminopimelate decarboxylase: Lupro_01900, Lupro_02630.
